Terpenoid backbone biosynthesis in Bacillus megaterium NBRC 15308 ATCC 14581
Subsystem of AGORA2 Bacillus megaterium NBRC 15308 ATCC 14581, a genome-scale metabolic model of Bacillus megaterium NBRC 15308 ATCC 14581, version 2.01. It holds 14 reactions and 9 genes.

1. 1-deoxy-D-xylulose 5-phosphate synthase (DXPS), EC 4.1.3.37
   Glyceraldehyde 3-phosphate + H+ + Pyruvate -> CO2 + 1-deoxy-D-xylulose 5-phosphate  (cytosol)
   Genes: BMT_RS10900

2. 1-deoxy-D-xylulose reductoisomerase, reversible (DXPRIr), EC 1.1.1.267
   1-deoxy-D-xylulose 5-phosphate + H+ + NADPH <-> 2-C-methyl-D-erythritol 4-phosphate + NADP+  (cytosol)
   Genes: BMT_RS28325

3. 2-C-methyl-D-erythritol 4-phosphate cytidylyltransferase (MEPCT), EC 2.7.7.60
   2-C-methyl-D-erythritol 4-phosphate + CTP + H+ -> 4-(cytidine 5-diphospho)-2-C-methyl-D-erythritol + Diphosphate  (cytosol)
   Genes: BMT_RS04580

4. 4-(cytidine 5-diphospho)-2-C-methyl-D-erythritol kinase (CDPMEK), EC 2.7.1.148
   4-(cytidine 5-diphospho)-2-C-methyl-D-erythritol + ATP -> 2-phospho-4-(cytidine 5-diphospho)-2-C-methyl-D-erythritol + ADP + H+  (cytosol)
   Genes: BMT_RS04350

5. 2-C-methyl-D-erythritol 2,4-cyclodiphosphate synthase (MECDPS), EC 4.6.1.12
   2-phospho-4-(cytidine 5-diphospho)-2-C-methyl-D-erythritol -> 2-C-methyl-D-erythritol 2,4-cyclodiphosphate + CMP  (cytosol)
   Genes: BMT_RS04585

6. 2C-methyl-D-erythritol 2,4 cyclodiphosphate dehydratase (MECDPDH2), EC 1.17.7.1
   2-C-methyl-D-erythritol 2,4-cyclodiphosphate + NADH -> 1-hydroxy-2-methyl-2-(E)-butenyl 4-diphosphate + H2O + NAD+  (cytosol)
   Genes: BMT_RS01140

7. 1-hydroxy-2-methyl-2-(E)-butenyl 4-diphosphate reductase (dmpp) (DMPPS), EC 1.17.1.2
   1-hydroxy-2-methyl-2-(E)-butenyl 4-diphosphate + H+ + NADH -> Dimethylallyl diphosphate + H2O + NAD+  (cytosol)
   Genes: BMT_RS01190

8. 4-hydroxy-3-methylbut-2-enyl diphosphate reductase (NADP), reversible (DMPPS2r), EC 1.17.1.2
   1-hydroxy-2-methyl-2-(E)-butenyl 4-diphosphate + H+ + NADPH <-> Dimethylallyl diphosphate + H2O + NADP+  (cytosol)
   Genes: BMT_RS01190

9. 1-hydroxy-2-methyl-2-(E)-butenyl 4-diphosphate reductase (ipdp) (IPDPS), EC 1.17.1.2
   1-hydroxy-2-methyl-2-(E)-butenyl 4-diphosphate + H+ + NADH -> H2O + Isopentenyl diphosphate + NAD+  (cytosol)
   Genes: BMT_RS01190

10. geranylgeranyltranstransferase (GGTT), EC 2.5.1.81
   2-trans,6-trans,10-trans-geranylgeranyl diphosphate(3-) + Isopentenyl diphosphate -> all-trans-Pentaprenyl diphosphate + Diphosphate  (cytosol)
   Genes: BMT_RS27470 or BMT_RS27460

11. trans-pentaprenyltranstransferase (PPTT), EC 2.5.1.90
   Isopentenyl diphosphate + all-trans-Pentaprenyl diphosphate -> all-trans-Hexaprenyl diphosphate + Diphosphate  (cytosol)
   Genes: BMT_RS27470 or BMT_RS27460

12. trans-hexaprenyltranstransferase (HEXTT), EC 2.5.1.30
   all-trans-Hexaprenyl diphosphate + Isopentenyl diphosphate -> all-trans-Heptaprenyl diphosphate + Diphosphate  (cytosol)
   Genes: BMT_RS27470 and BMT_RS27460

13. all-trans-Heptaprenyltransferase (HETT), EC 2.5.1.90
   all-trans-Heptaprenyl diphosphate + Isopentenyl diphosphate -> all-trans-Octaprenyl diphosphate + Diphosphate  (cytosol)

14. isopentenyl-diphosphateNAD(P)+ oxidoreductase (IPDPS2), EC 1.17.1.2
   1-hydroxy-2-methyl-2-(E)-butenyl 4-diphosphate + H+ + NADPH -> H2O + Isopentenyl diphosphate + NADP+  (cytosol)
   Genes: BMT_RS01190

Genes: BMT_RS04350, BMT_RS01190, BMT_RS28325, BMT_RS10900, BMT_RS27470, BMT_RS27460, BMT_RS01140, BMT_RS04585, BMT_RS04580